1,5-anhydrofructose degradation in Faecalibacterium taiwanense
Subsystem of faecalibacterium_taiwanense (brovolia/bacmodel), a genome-scale metabolic model of Faecalibacterium taiwanense. It holds 5 reactions and 3 genes.

1. D-glucose-6-phosphate aldose-ketose-isomerase, EC 5.3.1.9
   D-glucose-6-phosphate <-> D-fructose-6-phosphate  (cytosol)
   Genes: scaffold1_size448814_269 or scaffold8_size144476_58

2. beta-D-Glucose 6-phosphate ketol-isomerase, EC 5.3.1.9
   beta-D-Glucose 6-phosphate <-> D-fructose-6-phosphate  (cytosol)
   Genes: scaffold1_size448814_269 or scaffold8_size144476_58

3. ATP:D-mannose 6-phosphotransferase, EC 2.7.1.1, 2.7.1.2
   ATP + D-Mannose -> H+ + ADP + D-mannose-6-phosphate  (cytosol)
   Genes: scaffold4_size319973_18

4. alpha-D-Glucose 6-phosphate ketol-isomerase, EC 5.3.1.9
   D-glucose-6-phosphate <-> beta-D-Glucose 6-phosphate  (cytosol)
   Genes: scaffold1_size448814_269 or scaffold8_size144476_58

5. alpha-D-Glucose 6-phosphate ketol-isomerase, EC 5.3.1.9
   6-O-phosphonato-alpha-D-glucopyranose <-> 6-O-phosphonato-beta-D-fructofuranose  (cytosol)
   Genes: scaffold1_size448814_269 or scaffold8_size144476_58

Genes: scaffold1_size448814_269, scaffold8_size144476_58, scaffold4_size319973_18